# Phosphatidylcholine Biosynthesis PC(22:4(7Z,10Z,13Z,16Z)/18:0) (SMP0166679, PW168348)

Organism: Rattus norvegicus
Category: Metabolite Pathway / Metabolic
Propagated by homology from PW015758

## Summary
Phosphatidylcholines (PC) are a class of phospholipids that incorporate a phosphocholine headgroup into a diacylglycerol backbone. They are the most abundant phospholipid in eukaryotic cell membranes and has both structural and signalling roles. In eukaryotes, there exist two phosphatidylcholine biosynthesis pathways: the Kennedy pathway and the methylation pathway. The Kennedy pathway begins with the direct phosphorylation of free choline into phosphocholine followed by conversion into CDP-choline and subsequently phosphatidylcholine. It is the major synthesis route in animals. The methylation pathway involves the 3 successive methylations of phosphatidylethanolamine to form phosphatidylcholine. The first reaction of the Kennedy pathway involves the cytosol-localized enzyme choline/ethanolamine kinase catalyzing the conversion of choline into phosphocholine. Second, choline-phosphate cytidylyltransferase, localized to the endoplasmic reticulum membrane, catalyzes the conversion of phosphocholine to CDP-choline. Last, choline/ethanolaminephosphotransferase catalyzes phosphatidylcholine biosynthesis from CDP-choline. It requires either magnesium or manganese ions as cofactors. A parallel Kennedy pathway forms phosphatidylethanolamine from ethanolamine - the only difference being a different enzyme, ethanolamine-phosphate cytidylyltransferase, catalyzing the second step. Phosphatidylethanolamine is also synthesized from phosphatidylserine in the mitochondrial membrane by phosphatidylserine decarboxylase. Phosphatidylethanolamine funnels into the methylation pathway in which phosphatidylethanolamine N-methyltransferase (PEMT) then catalyzes three sequential N-methylation steps to convert phosphatidylethanolamine to phosphatidylcholine. PEMT uses S-adenosyl-L-methionine as a methyl donor.

## Proteins
Ethanolamine-phosphate cytidylyltransferase (Pcyt2, Q6AZ30); Ethanolamine-phosphate cytidylyltransferase (Pcyt2, O88637); Phosphatidylethanolamine N-methyltransferase (Pemt, Q08388); Phosphatidylethanolamine N-methyltransferase (Pemt, Q5BK89); Choline-phosphate cytidylyltransferase; Choline/ethanolamine kinase; Choline/EthanolaminePhosphoTransferase

## Genes in the diagram
Pcyt1b, Etnk2, Selenoi, Pisd

## Metabolites
Adenosine diphosphate; Adenosine triphosphate; Carbon dioxide; CDP-Choline; CDP-ethanolamine; Choline; Cytidine monophosphate; Cytidine triphosphate; DG(22:4(7Z,10Z,13Z,16Z)/18:0/0:0); Ethanolamine; Hydrogen Ion; O-Phosphoethanolamine; PC(22:4(7Z,10Z,13Z,16Z)/18:0); PE(22:4(7Z,10Z,13Z,16Z)/18:0); PE-NMe(22:4(7Z,10Z,13Z,16Z)/18:0); PE-NMe2(22:4(7Z,10Z,13Z,16Z)/18:0); Phosphorylcholine; PS(22:4(7Z,10Z,13Z,16Z)/18:0); Pyrophosphate; S-Adenosylhomocysteine; S-Adenosylmethionine

## Reactions among these elements
1. Ethanolamine + Adenosine triphosphate => O-Phosphoethanolamine + Adenosine diphosphate + Hydrogen Ion; catalysed by Choline/ethanolamine kinase (Chka)
2. Cytidine triphosphate + O-Phosphoethanolamine => Pyrophosphate + CDP-ethanolamine; catalysed by Ethanolamine-phosphate cytidylyltransferase (Pcyt2)
3. CDP-ethanolamine + DG(22:4(7Z,10Z,13Z,16Z)/18:0/0:0) => Cytidine monophosphate + PE(22:4(7Z,10Z,13Z,16Z)/18:0); catalysed by Choline/ethanolaminephosphotransferase
4. S-Adenosylmethionine + PE(22:4(7Z,10Z,13Z,16Z)/18:0) => S-Adenosylhomocysteine + PE-NMe(22:4(7Z,10Z,13Z,16Z)/18:0); catalysed by Phosphatidylethanolamine N-methyltransferase
5. PE-NMe(22:4(7Z,10Z,13Z,16Z)/18:0) + S-Adenosylmethionine => PE-NMe2(22:4(7Z,10Z,13Z,16Z)/18:0) + S-Adenosylhomocysteine; catalysed by Phosphatidylethanolamine N-methyltransferase
6. S-Adenosylmethionine + PE-NMe2(22:4(7Z,10Z,13Z,16Z)/18:0) => S-Adenosylhomocysteine + PC(22:4(7Z,10Z,13Z,16Z)/18:0); catalysed by Phosphatidylethanolamine N-methyltransferase
7. Choline + Adenosine triphosphate => Phosphorylcholine + Adenosine diphosphate; catalysed by Choline/ethanolamine kinase (Chka)
8. Phosphorylcholine + Cytidine triphosphate + Hydrogen Ion => CDP-Choline + Pyrophosphate; catalysed by Choline-phosphate cytidylyltransferase (Pcyt1a)
9. CDP-Choline + DG(22:4(7Z,10Z,13Z,16Z)/18:0/0:0) => Cytidine monophosphate + Hydrogen Ion + PC(22:4(7Z,10Z,13Z,16Z)/18:0); catalysed by Choline/ethanolaminephosphotransferase
10. Phosphorylcholine => CDP-Choline; catalysed by Choline-phosphate cytidylyltransferase A (Pcyt2)
11. PS(22:4(7Z,10Z,13Z,16Z)/18:0) => PE(22:4(7Z,10Z,13Z,16Z)/18:0) + Carbon dioxide; catalysed by Phosphatidylserine decarboxylase

## References
PMID 10493918, PMID 15489334, PMID 22673903, PMID 15057822, PMID 15632090